Lreu_IRT (Lactobacillus_reuteri_MM41A_GEM): Nucleotide Salvage Pathway
Organism: Limosilactobacillus reuteri
89 reactions and 73 genes.
The model file names no subsystems; reactions are grouped by the subsystem or pathway that their identifiers have in BiGG, VMH, KEGG or MetaCyc, so a group may be only a fragment of its pathway.

reaction | equation | compartment | EC | gene rule | PMID
Adenylate kinase | AMP + ATP <-> 2 ADP | cytosol | 2.7.4.3 | LRIRT_RS07540 | -
Adentylate kinase (GTP) | AMP + GTP <-> ADP + GDP | cytosol | 2.7.4.10, 2.7.4.4 | LRIRT_RS07540 | -
Adentylate kinase (ITP) | AMP + ITP <-> ADP + IDP | cytosol | - | LRIRT_RS07540 | -
ADPribose diphosphatase | ADPribose + H2O -> AMP + 2 H+ + Alpha-D-Ribose 5-phosphate | cytosol | 3.6.1.13 | (LRIRT_RS03295 or LLMG_RS10755_missing) or (lp_1790_missing or lp_2762_missing or LRIRT_RS03295) | -
Ap4A synthetase | 2 ATP + H+ -> P1,P4-Bis(5'-adenosyl) tetraphosphate + Diphosphate | cytosol | 2.7.7.- | LRIRT_RS01385 | -
bis(5'-nucleosyl)-tetraphosphatase | P1,P4-Bis(5'-adenosyl) tetraphosphate + H2O -> 2 ADP + 2 H+ | cytosol | 3.6.1.41 | LRIRT_RS05835 | -
Cytosine deaminase | Cytosine + H2O + H+ -> Ammonium + Uracil | cytosol | 3.5.4.1 | LRIRT_RS01700 or LRIRT_RS01320 | -
Dihydrouracil dehydrogenase (NAD) | 5,6-dihydrouracil + Nicotinamide adenine dinucleotide <-> H+ + Nicotinamide adenine dinucleotide - reduced + Uracil | cytosol | 1.3.1.1 | LRIRT_RS06725 and LRIRT_RS06730 | -
Deoxyuridine phosphorylase | Deoxyuridine + Phosphate <-> 2-Deoxy-D-ribose 1-phosphate + Uracil | cytosol | 2.4.2.1, 2.4.2.2, 2.4.2.3, 2.4.2.4 | LRIRT_RS00575 or LRIRT_RS00580 | -
Purine-nucleoside phosphorylase (Deoxyadenosine) | Deoxyadenosine + Phosphate <-> 2-Deoxy-D-ribose 1-phosphate + Adenine | cytosol | 2.4.2.1 | LRIRT_RS00580 | -
Purine-nucleoside phosphorylase (Deoxyguanosine) | Deoxyguanosine + Phosphate <-> 2-Deoxy-D-ribose 1-phosphate + Guanine | cytosol | 2.4.2.1, 2.4.2.4 | b2407_missing or LRIRT_RS00580 | -
Purine-nucleoside phosphorylase (Deoxyinosine) | Deoxyinosine + Phosphate <-> 2-Deoxy-D-ribose 1-phosphate + Hypoxanthine | cytosol | 2.4.2.1, 2.4.2.4 | LRIRT_RS00580 or b2407_missing | -
Thymidine phosphorylase | Phosphate + Thymidine <-> 2-Deoxy-D-ribose 1-phosphate + Thymine | cytosol | 2.4.2.2, 2.4.2.4 | LRIRT_RS00575 | -
Hypoxanthine phosphoribosyltransferase (Hypoxanthine) | Hypoxanthine + 5-Phospho-alpha-D-ribose 1-diphosphate -> IMP + Diphosphate | cytosol | 2.4.2.8 | (LLMG_RS05050_missing or LRIRT_RS01365) or (b0238_missing or LRIRT_RS09870) | -
5'-nucleotidase (IMP) | H2O + IMP -> Inosine + Phosphate | cytosol | 3.1.3.5, 3.1.3.99 | LRIRT_RS05595 | -
Inosine hydrolase | H2O + Inosine -> Hypoxanthine + D-Ribose | cytosol | 3.2.2.1, 3.2.2.2, 3.2.2.8 | LRIRT_RS08535 or lp_2825_missing or LRIRT_RS00520 | -
Purine-nucleoside phosphorylase (Inosine) | Inosine + Phosphate <-> Hypoxanthine + Alpha-D-Ribose 1-phosphate | cytosol | 2.4.2.1, 2.4.2.15 | b2407_missing or LRIRT_RS00580 | -
Purine-nucleoside phosphorylase (Adenosine) | Adenosine + Phosphate <-> Adenine + Alpha-D-Ribose 1-phosphate | cytosol | 2.4.2.1 | LRIRT_RS00580 | -
adenine phosphoribosyltransferase | Adenine + 5-Phospho-alpha-D-ribose 1-diphosphate -> AMP + Diphosphate | cytosol | 2.4.2.7, 2.4.2.8 | LRIRT_RS01365 or LRIRT_RS09870 | -
Purine-nucleoside phosphorylase (Guanosine) | Guanosine + Phosphate <-> Guanine + Alpha-D-Ribose 1-phosphate | cytosol | 2.4.2.1, 2.4.2.15 | b2407_missing or LRIRT_RS00580 | -
Guanine phosphoribosyltransferase | Guanine + 5-Phospho-alpha-D-ribose 1-diphosphate -> GMP + Diphosphate | cytosol | 2.4.2.22, 2.4.2.7, 2.4.2.8 | (LLMG_RS05050_missing or LRIRT_RS01365) or (LRIRT_RS09870 or b0238_missing) | -
Guanylate kinase (GMP:ATP) | ATP + GMP <-> ADP + GDP | cytosol | 2.7.4.8 | LRIRT_RS06050 or LRIRT_RS08435 | -
5'-nucleotidase (GMP) | GMP + H2O -> Guanosine + Phosphate | cytosol | 3.1.3.5 | (b2361_missing or b2744_missing or b3399_missing or LRIRT_RS02960) or LRIRT_RS05595 | -
Purine-nucleoside phosphorylase (Xanthosine) | Phosphate + Xanthosine <-> Alpha-D-Ribose 1-phosphate + Xanthine | cytosol | 2.4.2.-, 2.4.2.1 | LRIRT_RS00580 | -
pyrimidine-nucleoside phosphorylase (uracil) | Phosphate + Uridine <-> Alpha-D-Ribose 1-phosphate + Uracil | cytosol | 2.4.2.2, 2.4.2.3 | LRIRT_RS00575 | -
Uracil phosphoribosyltransferase | 5-Phospho-alpha-D-ribose 1-diphosphate + Uracil -> Diphosphate + UMP | cytosol | 2.4.2.9 | LRIRT_RS02430 | -
5'-nucleotidase (UMP) | H2O + UMP -> Phosphate + Uridine | cytosol | 3.1.3.5 | (b4374_missing or b2744_missing or LRIRT_RS02960) or LRIRT_RS05595 | -
Uridine kinase  ATPUridine | ATP + Uridine -> ADP + H+ + UMP | cytosol | 2.7.1.213, 2.7.1.48 | LRIRT_RS06250 | -
UMP kinase | ATP + UMP -> ADP + UDP | cytosol | 2.7.4.14, 2.7.4.22, 2.7.4.4 | LRIRT_RS04120 or LRIRT_RS03730 | -
Uridine kinase (GTP:Uridine) | GTP + Uridine -> GDP + H+ + UMP | cytosol | 2.7.1.48 | LRIRT_RS06250 | -
Xanthine phosphoribosyltransferase | 5-Phospho-alpha-D-ribose 1-diphosphate + Xanthine -> Diphosphate + Xanthosine 5'-phosphate | cytosol | 2.4.2.22, 2.4.2.8 | LRIRT_RS07465 | -
5'-nucleotidase (XMP) | H2O + Xanthosine 5'-phosphate -> Phosphate + Xanthosine | cytosol | 3.1.3.5 | LRIRT_RS05595 | -
Xanthosine hydrolase | H2O + Xanthosine -> D-Ribose + Xanthine | cytosol | 3.2.2.1 | LRIRT_RS08535 or lp_2825_missing or LRIRT_RS00520 | -
Cytidylate kinase (CMP) | ATP + CMP <-> ADP + CDP | cytosol | 2.7.4.14, 2.7.4.25 | LRIRT_RS04120 | -
Nucleoside-diphosphate kinase (ATP:CDP) | ATP + CDP <-> ADP + CTP | cytosol | 2.7.4.6 | LRIRT_RS04065 or (LRIRT_RS01040 or LRIRT_RS07540) | -
Nucleoside-triphosphatase (CTP) | CTP + H2O -> CDP + H+ + Phosphate | cytosol | 3.6.1.15, 3.6.1.5 | LRIRT_RS06010 | -
Ribonucleoside-diphosphate reductase (CDP) | CDP + Reduced thioredoxin -> DCDP + H2O + Oxidized thioredoxin | cytosol | 1.17.4.1 | LRIRT_RS01690 and LRIRT_RS01685 | -
Cytidylate kinase (dCMP) | ATP + DCMP <-> ADP + DCDP | cytosol | 2.7.4.13, 2.7.4.14, 2.7.4.25 | LRIRT_RS04120 | -
Nucleoside-diphosphate kinase (ATP:dCDP) | ATP + DCDP <-> ADP + DCTP | cytosol | 2.7.4.6 | LRIRT_RS07540 or LRIRT_RS01040 | -
Ribonucleoside-diphosphate reductase (CDP) (glutaredoxin) | CDP + Glutaredoxin (reduced) -> DCDP + Glutaredoxin (oxidized) + H2O | cytosol | - | (LRIRT_RS01685 and LRIRT_RS01690 and b1064_missing) or (b0849_missing and LRIRT_RS01685 and LRIRT_RS01690) or (LRIRT_RS01685 and LRIRT_RS01690 and b3610_missing) or (LRIRT_RS01685 and LRIRT_RS01690 and b1654_missing) | -
Ribonucleoside triphosphate reductase  CTP | CTP + Reduced thioredoxin -> DCTP + H2O + Oxidized thioredoxin | cytosol | 1.17.4.2 | ((LLMG_RS07755_missing or LRIRT_RS06765) or (LRIRT_RS09055 or LRIRT_RS06765)) or (LRIRT_RS06765 or LRIRT_RS04900 or LRIRT_RS09055) | -
Ribonucleoside-triphosphate reductase (CTP) (flavodoxin) | CTP + 2 Flavodoxin reduced + 2 H+ -> DCTP + 2 Flavodoxin semi oxidized + H2O | cytosol | - | (b2895_missing and LRIRT_RS06765) or (LRIRT_RS06765 and b3924_missing and b0684_missing and LRIRT_RS06760) or (LRIRT_RS06765 and b3924_missing and b2895_missing and LRIRT_RS06760) or (b0684_missing and LRIRT_RS06765) | -
Deoxyadenylate kinase | ATP + DAMP <-> ADP + DADP | cytosol | 2.7.4.11, 2.7.4.13, 2.7.4.3 | LRIRT_RS07540 | -
Nucleoside-diphosphate kinase (ATP:dADP) | ATP + DADP <-> ADP + DATP | cytosol | 2.7.4.6 | LRIRT_RS07540 or LRIRT_RS01040 | -
Deoxyguanylate kinase (dGMP:ATP) | ATP + DGMP <-> ADP + DGDP | cytosol | 2.7.4.12, 2.7.4.13, 2.7.4.8 | LRIRT_RS06050 | -
Nucleoside-diphosphate kinase (ATP:dGDP) | ATP + DGDP <-> ADP + DGTP | cytosol | 2.7.4.6 | LRIRT_RS07540 or LRIRT_RS01040 | -
Malonic semialdehyde reductase | H+ + Malonate semialdehyde + Nicotinamide adenine dinucleotide phosphate - reduced -> 3-Hydroxypropanoate + Nicotinamide adenine dinucleotide phosphate | cytosol | 1.1.1.-, 1.1.1.298 | b1008_missing or LRIRT_RS03590 | -
Nucleoside-diphosphate kinase (ATP:GDP) | ATP + GDP <-> ADP + GTP | cytosol | 2.7.4.6 | LRIRT_RS04065 or (LRIRT_RS07540 or LRIRT_RS01040) | -
Nucleoside-diphosphate kinase (ATP:UDP) | ATP + UDP <-> ADP + UTP | cytosol | 2.7.4.6 | LRIRT_RS07540 or LRIRT_RS01040 | -
Ribonucleoside triphosphate reductase  UTP | Reduced thioredoxin + UTP -> DUTP + H2O + Oxidized thioredoxin | cytosol | 1.17.4.2 | ((LLMG_RS07755_missing or LRIRT_RS06765) or (LRIRT_RS09055 or LRIRT_RS06765)) or (LRIRT_RS06765 or LRIRT_RS04900 or LRIRT_RS09055) | -
DUTP diphosphatase | DUTP + H2O -> DUMP + H+ + Diphosphate | cytosol | 3.6.1.-, 3.6.1.23, 3.6.1.9 | LLMG_RS04195_missing or LRIRT_RS01575 | -
5'-nucleotidase (dUMP) | DUMP + H2O -> Deoxyuridine + Phosphate | cytosol | 3.1.3.5, 3.1.3.89 | LRIRT_RS05595 | -
Deoxyuridine kinase (ATP:Deoxyuridine) | ATP + Deoxyuridine -> ADP + DUMP + H+ | cytosol | 2.7.1.145, 2.7.1.21 | LRIRT_RS02405 | -
Thymidylate synthase | DUMP + 5,10-Methylenetetrahydrofolate -> 7,8-Dihydrofolate + DTMP | cytosol | 2.1.1.45 | LRIRT_RS04155 | -
DTMP kinase | ATP + DTMP <-> ADP + DTDP | cytosol | 2.7.4.12, 2.7.4.13, 2.7.4.9 | LRIRT_RS01725 | -
Nucleoside-diphosphate kinase (ATP:dTDP) | ATP + DTDP <-> ADP + DTTP | cytosol | 2.7.4.6 | LRIRT_RS07540 or LRIRT_RS01040 | -
5'-nucleotidase (dTMP) | DTMP + H2O -> Phosphate + Thymidine | cytosol | 3.1.3.35, 3.1.3.5, 3.1.3.89 | LRIRT_RS05595 | -
Thymidine kinase (ATP:thymidine) | ATP + Thymidine -> ADP + DTMP + H+ | cytosol | 2.7.1.145, 2.7.1.21 | LRIRT_RS02405 | -
Uridylate kinase (dUMP) | ATP + DUMP -> ADP + DUDP | cytosol | 2.7.4.13, 2.7.4.4, 2.7.4.9 | LRIRT_RS03730 or LRIRT_RS04120 | -
Nucleoside-diphosphate kinase (ATP:dUDP) | ATP + DUDP <-> ADP + DUTP | cytosol | 2.7.4.6 | LRIRT_RS07540 or LRIRT_RS01040 | -
Ribonucleoside-triphosphate reductase (UTP) (flavodoxin) | 2 Flavodoxin reduced + 2 H+ + UTP -> DUTP + 2 Flavodoxin semi oxidized + H2O | cytosol | - | (b0684_missing and LRIRT_RS06765) or (LRIRT_RS06765 and b3924_missing and b0684_missing and LRIRT_RS06760) or (LRIRT_RS06765 and b3924_missing and b2895_missing and LRIRT_RS06760) or (b2895_missing and LRIRT_RS06765) | -
Nicotinate-nucleotide adenylyltransferase | ATP + H+ + Nicotinate D-ribonucleotide -> Deamino-NAD+ + Diphosphate | cytosol | 2.7.7.1, 2.7.7.18 | LLMG_RS01240_missing or LRIRT_RS06350 | -
5'-nucleotidase (dCMP) | DCMP + H2O -> Deoxycytidine + Phosphate | cytosol | 3.1.3.5, 3.1.3.89 | LRIRT_RS05595 | -
deoxycytidine deaminase | Deoxycytidine + H2O + H+ -> Deoxyuridine + Ammonium | cytosol | 3.5.4.5 | LRIRT_RS03515 | -
5'-nucleotidase (CMP) | CMP + H2O -> Cytidine + Phosphate | cytosol | 3.1.3.5, 3.1.3.91 | (b2744_missing or LRIRT_RS02960) or LRIRT_RS05595 | -
cytidine deaminase | Cytidine + H2O + H+ -> Ammonium + Uridine | cytosol | 3.5.4.5 | LRIRT_RS03515 | -
ATP:cytidine 5'-phosphotransferase | ATP + Cytidine -> ADP + CMP + H+ | cytosol | 2.7.1.213, 2.7.1.48 | LRIRT_RS06250 | -
Cytidine kinase (GTP) | Cytidine + GTP -> CMP + GDP + H+ | cytosol | 2.7.1.213, 2.7.1.48 | LRIRT_RS06250 | -
5'-nucleotidase (dAMP) | DAMP + H2O -> Deoxyadenosine + Phosphate | cytosol | 3.1.3.5, 3.1.3.89 | LRIRT_RS05595 | -
Deoxyadenosine deaminase | Deoxyadenosine + H2O + H+ -> Deoxyinosine + Ammonium | cytosol | 3.5.4.4 | LRIRT_RS01700 | -
5'-nucleotidase (AMP) | AMP + H2O -> Adenosine + Phosphate | cytosol | 3.1.3.5 | (b3399_missing or b2744_missing or b2361_missing or LRIRT_RS02960) or LRIRT_RS05595 | -
Adenosine deaminase | Adenosine + H2O + H+ -> Inosine + Ammonium | cytosol | 3.5.4.4 | LRIRT_RS01700 or LLMG_RS01565_missing | -
Adenosine kinase | Adenosine + ATP -> ADP + AMP + H+ | cytosol | 2.7.1.20, 2.7.1.74 | LRIRT_RS07540 | -
5'-nucleotidase (dGMP) | DGMP + H2O -> Deoxyguanosine + Phosphate | cytosol | 3.1.3.5, 3.1.3.89 | LRIRT_RS05595 | -
Nucleoside-triphosphatase (ITP) | H2O + ITP -> H+ + IDP + Phosphate | cytosol | 3.6.1.-, 3.6.1.5 | LRIRT_RS06010 or b4394_missing | -
Nucleoside-triphosphatase (GTP) | GTP + H2O -> GDP + H+ + Phosphate | cytosol | 3.6.1.15, 3.6.1.5, 3.6.5.1, 3.6.5.2, 3.6.5.3, 3.6.5.4, 3.6.5.5, 3.6.5.6 | b3590_missing or b2918_missing or b4352_missing or LRIRT_RS06010 or b2727_missing or b2173_missing or LRIRT_RS08385 | -
Nucleoside triphosphate pyrophosphorylase (ditp) | DITP(4-) + H2O -> DIMP + H+ + Diphosphate | cytosol | 3.6.1.-, 3.6.1.66 | LRIRT_RS02855 | -
Nucleoside triphosphate pyrophosphorylase (xtp) | H2O + XTP -> H+ + Diphosphate + Xanthosine 5'-phosphate | cytosol | 3.6.1.-, 3.6.1.66 | LRIRT_RS02855 | -
Nucleoside triphosphate pyrophosphorylase (itp) | H2O + ITP -> H+ + IMP + Diphosphate | cytosol | 3.6.1.-, 3.6.1.8, 3.6.1.9 | LRIRT_RS02855 | -
Ribonucleoside-diphosphate reductase (ADP) | ADP + Reduced thioredoxin -> DADP + H2O + Oxidized thioredoxin | cytosol | 1.17.4.1 | (LRIRT_RS01685 and LRIRT_RS01690 and LRIRT_RS02840) or (LRIRT_RS01685 and LRIRT_RS01690 and LRIRT_RS06435) or (LRIRT_RS01685 and LRIRT_RS01690 and LRIRT_RS09370) | -
Ribonucleoside-diphosphate reductase (ADP) (glutaredoxin) | ADP + Glutaredoxin (reduced) -> DADP + Glutaredoxin (oxidized) + H2O | cytosol | - | (b0849_missing and LRIRT_RS01685 and LRIRT_RS01690) or (LRIRT_RS01685 and LRIRT_RS01690 and b1064_missing) or (LRIRT_RS01685 and LRIRT_RS01690 and b3610_missing) or (LRIRT_RS01685 and LRIRT_RS01690 and b1654_missing) | -
Ribonucleoside-diphosphate reductase (GDP) | GDP + Reduced thioredoxin -> DGDP + H2O + Oxidized thioredoxin | cytosol | 1.17.4.1 | LRIRT_RS01690 and LRIRT_RS01685 | -
Ribonucleoside-diphosphate reductase (GDP) (glutaredoxin) | GDP + Glutaredoxin (reduced) -> DGDP + Glutaredoxin (oxidized) + H2O | cytosol | - | (LRIRT_RS01685 and LRIRT_RS01690 and b1654_missing) or (b0849_missing and LRIRT_RS01685 and LRIRT_RS01690) or (LRIRT_RS01685 and LRIRT_RS01690 and b1064_missing) or (LRIRT_RS01685 and LRIRT_RS01690 and b3610_missing) | -
Ribonucleoside-diphosphate reductase (UDP) | Reduced thioredoxin + UDP -> DUDP + H2O + Oxidized thioredoxin | cytosol | 1.17.4.1 | (LRIRT_RS01685 and LRIRT_RS01690 and LRIRT_RS02840) or (LRIRT_RS01685 and LRIRT_RS01690 and LRIRT_RS06435) or (LRIRT_RS01685 and LRIRT_RS01690 and LRIRT_RS09370) | -
Ribonucleoside-diphosphate reductase (UDP) (glutaredoxin) | Glutaredoxin (reduced) + UDP -> DUDP + Glutaredoxin (oxidized) + H2O | cytosol | - | (LRIRT_RS01685 and LRIRT_RS01690 and b1654_missing) or (b0849_missing and LRIRT_RS01685 and LRIRT_RS01690) or (LRIRT_RS01685 and LRIRT_RS01690 and b3610_missing) or (LRIRT_RS01685 and LRIRT_RS01690 and b1064_missing) | -
Ribonucleoside triphosphate reductase  ATP | ATP + Reduced thioredoxin -> DATP + H2O + Oxidized thioredoxin | cytosol | 1.17.4.2 | ((LLMG_RS07755_missing or LRIRT_RS06765) or (LRIRT_RS09055 or LRIRT_RS06765)) or (LRIRT_RS06765 or LRIRT_RS04900 or LRIRT_RS09055) | -
Ribonucleoside-triphosphate reductase (ATP) (flavodoxin) | ATP + 2 Flavodoxin reduced + 2 H+ -> DATP + 2 Flavodoxin semi oxidized + H2O | cytosol | - | (b0684_missing and LRIRT_RS06765) or (LRIRT_RS06765 and b3924_missing and b0684_missing and LRIRT_RS06760) or (LRIRT_RS06765 and b3924_missing and b2895_missing and LRIRT_RS06760) or (b2895_missing and LRIRT_RS06765) | -
Ribonucleoside triphosphate reductase  GTP | GTP + Reduced thioredoxin -> DGTP + H2O + Oxidized thioredoxin | cytosol | 1.17.4.2 | ((LLMG_RS07755_missing or LRIRT_RS06765) or (LRIRT_RS09055 or LRIRT_RS06765)) or (LRIRT_RS06765 or LRIRT_RS04900 or LRIRT_RS09055) | -
Ribonucleoside-triphosphate reductase (GTP) (flavodoxin) | 2 Flavodoxin reduced + GTP + 2 H+ -> DGTP + 2 Flavodoxin semi oxidized + H2O | cytosol | - | (LRIRT_RS06765 and b3924_missing and b0684_missing and LRIRT_RS06760) or (LRIRT_RS06765 and b3924_missing and b2895_missing and LRIRT_RS06760) or (b2895_missing and LRIRT_RS06765) or (b0684_missing and LRIRT_RS06765) | -